One subsystem of modelPP_Inulinase (edkerk/pcSecYeastSpecies), a genome-scale metabolic model of Komagataella phaffii GS115: 6212 reactions and 186 genes (part 9 of 29).
The model file names no subsystems; reactions are grouped by the subsystem or pathway that their identifiers have in BiGG, VMH, KEGG or MetaCyc, so a group may be only a fragment of its pathway.

1918. PAS chr1-4 0233 M8 GNG G4 mature GLER COPI uncoating and fission Rer1p Ret2p Cop1p Sec27p Sec21p Bet1p
   PAS_chr1-4_0233_M8_GNG_G4_mature_COPI_G1 [cytoplasm] -> PAS_chr1-4_0233_mature [endoplasmic reticulum]

1919. PAS_chr1-4_0233_M8_GNG_G4_mature_GLER3_final demand
   PAS_chr1-4_0233_mature [endoplasmic reticulum] -> PAS_chr1-4_0233_folding [endoplasmic reticulum membrane]

1920. NTP1_no_10_fwd_complex_formation
   PAS_chr1-4_0233_folding [endoplasmic reticulum membrane] -> NTP1_no_10_fwd_complex [cytoplasm]

1921. Importing PAS_chr1-4_0243 into m
   PAS_chr1-4_0243_peptide [cytoplasm] -> PAS_chr1-4_0243_peptide [mitochondrion]

1922. export PAS_chr1-4_0243 subunit from m
   PAS_chr1-4_0243_subunit [mitochondrion] -> PAS_chr1-4_0243_subunit [cytoplasm]

1923. export PAS_chr1-4_0243 subunit from m
   PAS_chr1-4_0243_subunit [mitochondrion] -> PAS_chr1-4_0243_subunit [cytoplasm]

1924. Importing PAS_chr1-4_0247 into n
   PAS_chr1-4_0247_peptide [cytoplasm] -> PAS_chr1-4_0247_peptide [nucleus]

1925. export PAS_chr1-4_0247 subunit from n
   PAS_chr1-4_0247_subunit [nucleus] -> PAS_chr1-4_0247_subunit [cytoplasm]

1926. export PAS_chr1-4_0247 subunit from n
   PAS_chr1-4_0247_subunit [nucleus] -> PAS_chr1-4_0247_subunit [cytoplasm]

1927. Importing PAS_chr1-4_0254 into m
   PAS_chr1-4_0254_peptide [cytoplasm] -> PAS_chr1-4_0254_peptide [mitochondrion]

1928. export PAS_chr1-4_0254 subunit from m
   PAS_chr1-4_0254_subunit [mitochondrion] -> PAS_chr1-4_0254_subunit [cytoplasm]

1929. export PAS_chr1-4_0254 subunit from m
   PAS_chr1-4_0254_subunit [mitochondrion] -> PAS_chr1-4_0254_subunit [cytoplasm]

1930. PAS_chr1-4_0274_Post_translation_PSTA_sec_BIP_NEFS_complex
   4 H2O [cytoplasm] + 4 ATP [cytoplasm] + PAS_chr1-4_0274_translocate_3 [cytoplasm] -> 4 H+ [cytoplasm] + 4 Phosphate [cytoplasm] + 4 ADP [cytoplasm] + PAS_chr1-4_0274 [endoplasmic reticulum]

1931. PAS_chr1-4_0274_Signal peptidase
   H2O [cytoplasm] + PAS_chr1-4_0274_translocate_3 [cytoplasm] -> PAS_chr1-4_0274 [endoplasmic reticulum] + PAS_chr1-4_0274_sp [endoplasmic reticulum]

1932. PAS_chr1-4_0274_export sp to cytosol
   PAS_chr1-4_0274_sp [endoplasmic reticulum] -> PAS_chr1-4_0274_sp [cytoplasm]

1933. PAS_chr1-4_0274_OG_M1_M9_Survaliancecplx formation of misfoled protein_Yos9p_Hrd1p_Hrd3p
   8 Ubiquitin_for_Transfer [cytoplasm] + PAS_chr1-4_0274_OG_M1_M9_misf_G5 [endoplasmic reticulum] -> 8 Ubiquitin [cytoplasm] + PAS_chr1-4_0274_OG_M1_M9_misf_G6 [cytoplasm]

1934. PAS chr1-4 0274 OG M1 M9 ERAD sec Dsk2p Rad23p Png1p Uba1p complex
   PAS_chr1-4_0274_OG_M1_M9_misf_G6 [cytoplasm] -> 2 N-Acetyl-D-glucosamine 1-phosphate [cytoplasm] + 8 D-Mannose [endoplasmic reticulum] + PAS_chr1-4_0274_misfolding [cytoplasm]

1935. PAS_chr1-4_0274_OG_M1_M8_COPII_common_ERGLA_Sec12p_Sar1p_Sec23p_Sec24p_Erv29p COPII formation
   PAS_chr1-4_0274_OG_M1_M8_COP_coated [endoplasmic reticulum] -> PAS_chr1-4_0274_OG_M1_M8_COP_coated [cytoplasm]

1936. PAS_chr1-4_0274_OG_M1_M8_COPII_common_ERGLA_Ypt1p_Uso1p_bug1p_Bet3p_Bet5p_Trs20p_Trs23p_Trs31p_Trs33p COPII fusion
   H2O [cytoplasm] + GTP [cytoplasm] + PAS_chr1-4_0274_OG_M1_M8_COP_coated [cytoplasm] -> H+ [cytoplasm] + Phosphate [cytoplasm] + GDP [cytoplasm] + PAS_chr1-4_0274_OG_M1_M8 [Golgi]

1937. PAS chr1-4 0274 OG M1 M8 GNG G4 GOG G1 mature transportFromGolgiToOthercompartment
   PAS_chr1-4_0274_OG_M1_M8_GNG_G4_GOG_G1_mature [Golgi] -> PAS_chr1-4_0274_folding [mitochondrion]

1938. Importing PAS_chr1-4_0287 into n
   PAS_chr1-4_0287_peptide [cytoplasm] -> PAS_chr1-4_0287_peptide [nucleus]

1939. export PAS_chr1-4_0287 subunit from n
   PAS_chr1-4_0287_subunit [nucleus] -> PAS_chr1-4_0287_subunit [cytoplasm]

1940. export PAS_chr1-4_0287 subunit from n
   PAS_chr1-4_0287_subunit [nucleus] -> PAS_chr1-4_0287_subunit [cytoplasm]

1941. Importing PAS_chr1-4_0299 into m
   PAS_chr1-4_0299_peptide [cytoplasm] -> PAS_chr1-4_0299_peptide [mitochondrion]

1942. export PAS_chr1-4_0299 subunit from m
   PAS_chr1-4_0299_subunit [mitochondrion] -> PAS_chr1-4_0299_subunit [cytoplasm]

1943. export PAS_chr1-4_0299 subunit from m
   PAS_chr1-4_0299_subunit [mitochondrion] -> PAS_chr1-4_0299_subunit [cytoplasm]

1944. Importing PAS_chr1-4_0304 into p
   PAS_chr1-4_0304_peptide [cytoplasm] -> PAS_chr1-4_0304_peptide [peroxisome]

1945. export PAS_chr1-4_0304 subunit from p
   PAS_chr1-4_0304_subunit [peroxisome] -> PAS_chr1-4_0304_subunit [cytoplasm]

1946. export PAS_chr1-4_0304 subunit from p
   PAS_chr1-4_0304_subunit [peroxisome] -> PAS_chr1-4_0304_subunit [cytoplasm]

1947. Importing PAS_chr1-4_0313 into m
   PAS_chr1-4_0313_peptide [cytoplasm] -> PAS_chr1-4_0313_peptide [mitochondrion]

1948. export PAS_chr1-4_0313 subunit from m
   PAS_chr1-4_0313_subunit [mitochondrion] -> PAS_chr1-4_0313_subunit [cytoplasm]

1949. export PAS_chr1-4_0313 subunit from m
   PAS_chr1-4_0313_subunit [mitochondrion] -> PAS_chr1-4_0313_subunit [cytoplasm]

1950. Importing PAS_chr1-4_0324 into n
   PAS_chr1-4_0324_peptide [cytoplasm] -> PAS_chr1-4_0324_peptide [nucleus]

1951. export PAS_chr1-4_0324 subunit from n
   PAS_chr1-4_0324_subunit [nucleus] -> PAS_chr1-4_0324_subunit [cytoplasm]

1952. export PAS_chr1-4_0324 subunit from n
   PAS_chr1-4_0324_subunit [nucleus] -> PAS_chr1-4_0324_subunit [cytoplasm]

1953. PAS_chr1-4_0325_Post_translation_PSTA_sec_BIP_NEFS_complex
   23 H2O [cytoplasm] + 23 ATP [cytoplasm] + PAS_chr1-4_0325_translocate_3 [cytoplasm] -> 23 H+ [cytoplasm] + 23 Phosphate [cytoplasm] + 23 ADP [cytoplasm] + PAS_chr1-4_0325 [endoplasmic reticulum]

1954. PAS_chr1-4_0325_Signal peptidase
   H2O [cytoplasm] + PAS_chr1-4_0325_translocate_3 [cytoplasm] -> PAS_chr1-4_0325 [endoplasmic reticulum] + PAS_chr1-4_0325_sp [endoplasmic reticulum]

1955. PAS_chr1-4_0325_export sp to cytosol
   PAS_chr1-4_0325_sp [endoplasmic reticulum] -> PAS_chr1-4_0325_sp [cytoplasm]

1956. PAS_chr1-4_0325_Survaliancecplx formation of misfoled protein_Yos9p_Hrd1p_Hrd3p
   8 Ubiquitin_for_Transfer [cytoplasm] + PAS_chr1-4_0325_misf_G5 [endoplasmic reticulum] -> 8 Ubiquitin [cytoplasm] + PAS_chr1-4_0325_misf_G6 [cytoplasm]

1957. PAS_chr1-4_0325_COPII_common_ERGLA_Sec12p_Sar1p_Sec23p_Sec24p_Erv29p COPII formation
   PAS_chr1-4_0325_COP_coated [endoplasmic reticulum] -> PAS_chr1-4_0325_COP_coated [cytoplasm]

1958. PAS_chr1-4_0325_COPII_common_ERGLA_Ypt1p_Uso1p_bug1p_Bet3p_Bet5p_Trs20p_Trs23p_Trs31p_Trs33p COPII fusion
   H2O [cytoplasm] + GTP [cytoplasm] + PAS_chr1-4_0325_COP_coated [cytoplasm] -> H+ [cytoplasm] + Phosphate [cytoplasm] + GDP [cytoplasm] + PAS_chr1-4_0325 [Golgi]

1959. PAS_chr1-4_0325_mature_Direct vacuol transit pathway_Apl6p_Aps3p_Apm3p_Apl5p_Vam3p_Clc1p_Chc1p_Arf1p_Swa2p_Vps1p
   4 H2O [cytoplasm] + 4 GTP [cytoplasm] + PAS_chr1-4_0325_mature [Golgi] -> 4 H+ [cytoplasm] + 4 Phosphate [cytoplasm] + 4 GDP [cytoplasm] + PAS_chr1-4_0325_folding [vacuolar membrane]

1960. NTP1g_no_1_fwd_complex_formation
   PAS_chr1-4_0325_folding [vacuolar membrane] -> NTP1g_no_1_fwd_complex [cytoplasm]

1961. Importing PAS_chr1-4_0359 into n
   PAS_chr1-4_0359_peptide [cytoplasm] -> PAS_chr1-4_0359_peptide [nucleus]

1962. export PAS_chr1-4_0359 subunit from n
   PAS_chr1-4_0359_subunit [nucleus] -> PAS_chr1-4_0359_subunit [cytoplasm]

1963. export PAS_chr1-4_0359 subunit from n
   PAS_chr1-4_0359_subunit [nucleus] -> PAS_chr1-4_0359_subunit [cytoplasm]

1964. PAS_chr1-4_0367_Post_translation_PSTA_sec_BIP_NEFS_complex
   10 H2O [cytoplasm] + 10 ATP [cytoplasm] + PAS_chr1-4_0367_translocate_3 [cytoplasm] -> 10 H+ [cytoplasm] + 10 Phosphate [cytoplasm] + 10 ADP [cytoplasm] + PAS_chr1-4_0367 [endoplasmic reticulum]

1965. PAS_chr1-4_0367_Signal peptidase
   H2O [cytoplasm] + PAS_chr1-4_0367_translocate_3 [cytoplasm] -> PAS_chr1-4_0367 [endoplasmic reticulum] + PAS_chr1-4_0367_sp [endoplasmic reticulum]

1966. PAS_chr1-4_0367_export sp to cytosol
   PAS_chr1-4_0367_sp [endoplasmic reticulum] -> PAS_chr1-4_0367_sp [cytoplasm]

1967. PAS_chr1-4_0367_ERADM_sec_Sbh1p_Sss1p_Ssh1p_Cdc48p_Ubx2p_Ufd1p_Npl4p_complex
   8 Ubiquitin_for_Transfer [cytoplasm] + PAS_chr1-4_0367_misf_G5 [endoplasmic reticulum] -> 8 Ubiquitin [cytoplasm] + PAS_chr1-4_0367_misf_G6 [cytoplasm]

1968. PAS_chr1-4_0367_COPII_common_ERGLA_Sec12p_Sar1p_Sec23p_Sec24p_Erv29p COPII formation
   PAS_chr1-4_0367_COP_coated [endoplasmic reticulum] -> PAS_chr1-4_0367_COP_coated [cytoplasm]

1969. PAS_chr1-4_0367_COPII_common_ERGLA_Ypt1p_Uso1p_bug1p_Bet3p_Bet5p_Trs20p_Trs23p_Trs31p_Trs33p COPII fusion
   H2O [cytoplasm] + GTP [cytoplasm] + PAS_chr1-4_0367_COP_coated [cytoplasm] -> H+ [cytoplasm] + Phosphate [cytoplasm] + GDP [cytoplasm] + PAS_chr1-4_0367 [Golgi]

1970. PAS chr1-4 0367 mature GLER COPI formation Arf1p Gea2p Rer1p Erd2p Cop1p Sec26p Sec27p Sec21p Ret2p Sec28p Ret3p
   2 H2O [cytoplasm] + 2 GTP [cytoplasm] + PAS_chr1-4_0367_mature [Golgi] -> 2 H+ [cytoplasm] + 2 Phosphate [cytoplasm] + 2 GDP [cytoplasm] + PAS_chr1-4_0367_mature_COPI_G1 [cytoplasm]

1971. PAS chr1-4 0367 mature GLER COPI uncoating and fission Rer1p Ret2p Cop1p Sec27p Sec21p Bet1p
   PAS_chr1-4_0367_mature_COPI_G1 [cytoplasm] -> PAS_chr1-4_0367_mature [endoplasmic reticulum]

1972. PAS_chr1-4_0367_mature_GLER3_final demand
   PAS_chr1-4_0367_mature [endoplasmic reticulum] -> PAS_chr1-4_0367_folding [endoplasmic reticulum membrane]

1973. C5STDS_no_1_fwd_complex_formation
   PAS_chr1-4_0367_folding [endoplasmic reticulum membrane] -> C5STDS_no_1_fwd_complex [cytoplasm]

1974. Importing PAS_chr1-4_0371 into m
   PAS_chr1-4_0371_peptide [cytoplasm] -> PAS_chr1-4_0371_peptide [mitochondrion]

1975. export PAS_chr1-4_0371 subunit from m
   PAS_chr1-4_0371_subunit [mitochondrion] -> PAS_chr1-4_0371_subunit [cytoplasm]

1976. export PAS_chr1-4_0371 subunit from m
   PAS_chr1-4_0371_subunit [mitochondrion] -> PAS_chr1-4_0371_subunit [cytoplasm]

1977. PAS_chr1-4_0381_Post_translation_PSTA_sec_BIP_NEFS_complex
   25 H2O [cytoplasm] + 25 ATP [cytoplasm] + PAS_chr1-4_0381_translocate_3 [cytoplasm] -> 25 H+ [cytoplasm] + 25 Phosphate [cytoplasm] + 25 ADP [cytoplasm] + PAS_chr1-4_0381 [endoplasmic reticulum]

1978. PAS_chr1-4_0381_Signal peptidase
   H2O [cytoplasm] + PAS_chr1-4_0381_translocate_3 [cytoplasm] -> PAS_chr1-4_0381 [endoplasmic reticulum] + PAS_chr1-4_0381_sp [endoplasmic reticulum]

1979. PAS_chr1-4_0381_export sp to cytosol
   PAS_chr1-4_0381_sp [endoplasmic reticulum] -> PAS_chr1-4_0381_sp [cytoplasm]

1980. PAS chr1-4 0381 OG M1 M9 ERADM sec Sbh1p Sss1p Ssh1p Cdc48p Ubx2p Ufd1p Npl4p complex
   8 Ubiquitin_for_Transfer [cytoplasm] + PAS_chr1-4_0381_OG_M1_M9_misf_G5 [endoplasmic reticulum] -> 8 Ubiquitin [cytoplasm] + PAS_chr1-4_0381_OG_M1_M9_misf_G6 [cytoplasm]

1981. PAS chr1-4 0381 OG M1 M9 ERAD sec Dsk2p Rad23p Png1p Uba1p complex
   PAS_chr1-4_0381_OG_M1_M9_misf_G6 [cytoplasm] -> 4 N-Acetyl-D-glucosamine 1-phosphate [cytoplasm] + 15 D-Mannose [endoplasmic reticulum] + PAS_chr1-4_0381_misfolding [cytoplasm]

1982. PAS_chr1-4_0381_OG_M1_M8_COPII_common_ERGLA_Sec12p_Sar1p_Sec23p_Sec24p_Erv29p COPII formation
   PAS_chr1-4_0381_OG_M1_M8_COP_coated [endoplasmic reticulum] -> PAS_chr1-4_0381_OG_M1_M8_COP_coated [cytoplasm]

1983. PAS_chr1-4_0381_OG_M1_M8_COPII_common_ERGLA_Ypt1p_Uso1p_bug1p_Bet3p_Bet5p_Trs20p_Trs23p_Trs31p_Trs33p COPII fusion
   H2O [cytoplasm] + GTP [cytoplasm] + PAS_chr1-4_0381_OG_M1_M8_COP_coated [cytoplasm] -> H+ [cytoplasm] + Phosphate [cytoplasm] + GDP [cytoplasm] + PAS_chr1-4_0381_OG_M1_M8 [Golgi]

1984. PAS chr1-4 0381 OG M1 M8 GNG G4 GOG G1 mature GLER COPI formation Arf1p Gea2p Rer1p Erd2p Cop1p Sec26p Sec27p Sec21p Ret2p Sec28p Ret3p
   2 H2O [cytoplasm] + 2 GTP [cytoplasm] + PAS_chr1-4_0381_OG_M1_M8_GNG_G4_GOG_G1_mature [Golgi] -> 2 H+ [cytoplasm] + 2 Phosphate [cytoplasm] + 2 GDP [cytoplasm] + PAS_chr1-4_0381_OG_M1_M8_GNG_G4_GOG_G1_mature_COPI_G1 [cytoplasm]

1985. PAS chr1-4 0381 OG M1 M8 GNG G4 GOG G1 mature GLER COPI uncoating and fission Rer1p Ret2p Cop1p Sec27p Sec21p Bet1p
   PAS_chr1-4_0381_OG_M1_M8_GNG_G4_GOG_G1_mature_COPI_G1 [cytoplasm] -> PAS_chr1-4_0381_mature [endoplasmic reticulum]

1986. PAS_chr1-4_0381_OG_M1_M8_GNG_G4_GOG_G1_mature_GLER3_final demand
   PAS_chr1-4_0381_mature [endoplasmic reticulum] -> PAS_chr1-4_0381_folding [endoplasmic reticulum membrane]

1987. H6ET3er_no_1_fwd_complex_formation
   PAS_chr1-4_0381_folding [endoplasmic reticulum membrane] -> H6ET3er_no_1_fwd_complex [cytoplasm]

1988. M4CET3er_no_1_fwd_complex_formation
   PAS_chr1-4_0381_folding [endoplasmic reticulum membrane] -> M4CET3er_no_1_fwd_complex [cytoplasm]

1989. M4CET3er_no_1_rvs_complex_formation
   PAS_chr1-4_0381_folding [endoplasmic reticulum membrane] -> M4CET3er_no_1_rvs_complex [cytoplasm]

1990. PAS_chr1-4_0394_Post_translation_PSTA_sec_BIP_NEFS_complex
   12 H2O [cytoplasm] + 12 ATP [cytoplasm] + PAS_chr1-4_0394_translocate_3 [cytoplasm] -> 12 H+ [cytoplasm] + 12 Phosphate [cytoplasm] + 12 ADP [cytoplasm] + PAS_chr1-4_0394 [endoplasmic reticulum]

1991. PAS_chr1-4_0394_Signal peptidase
   H2O [cytoplasm] + PAS_chr1-4_0394_translocate_3 [cytoplasm] -> PAS_chr1-4_0394 [endoplasmic reticulum] + PAS_chr1-4_0394_sp [endoplasmic reticulum]

1992. PAS_chr1-4_0394_export sp to cytosol
   PAS_chr1-4_0394_sp [endoplasmic reticulum] -> PAS_chr1-4_0394_sp [cytoplasm]

1993. PAS_chr1-4_0394_OG_M1_M9_Survaliancecplx formation of misfoled protein_Yos9p_Hrd1p_Hrd3p
   8 Ubiquitin_for_Transfer [cytoplasm] + PAS_chr1-4_0394_OG_M1_M9_misf_G5 [endoplasmic reticulum] -> 8 Ubiquitin [cytoplasm] + PAS_chr1-4_0394_OG_M1_M9_misf_G6 [cytoplasm]

1994. PAS chr1-4 0394 OG M1 M9 ERAD sec Dsk2p Rad23p Png1p Uba1p complex
   PAS_chr1-4_0394_OG_M1_M9_misf_G6 [cytoplasm] -> 2 N-Acetyl-D-glucosamine 1-phosphate [cytoplasm] + 9 D-Mannose [endoplasmic reticulum] + PAS_chr1-4_0394_misfolding [cytoplasm]

1995. PAS_chr1-4_0394_OG_M1_M8_COPII_common_ERGLA_Sec12p_Sar1p_Sec23p_Sec24p_Erv29p COPII formation
   PAS_chr1-4_0394_OG_M1_M8_COP_coated [endoplasmic reticulum] -> PAS_chr1-4_0394_OG_M1_M8_COP_coated [cytoplasm]

1996. PAS_chr1-4_0394_OG_M1_M8_COPII_common_ERGLA_Ypt1p_Uso1p_bug1p_Bet3p_Bet5p_Trs20p_Trs23p_Trs31p_Trs33p COPII fusion
   H2O [cytoplasm] + GTP [cytoplasm] + PAS_chr1-4_0394_OG_M1_M8_COP_coated [cytoplasm] -> H+ [cytoplasm] + Phosphate [cytoplasm] + GDP [cytoplasm] + PAS_chr1-4_0394_OG_M1_M8 [Golgi]

1997. PAS chr1-4 0394 OG M1 M8 GNG G4 GOG G1 mature LDSV Arf1p Sec3p Sec5p Sec6p Sec8p Sec10p Sec15p Exo70p Exo84p Sec4p Chc1p Clc1p
   H2O [cytoplasm] + GTP [cytoplasm] + PAS_chr1-4_0394_OG_M1_M8_GNG_G4_GOG_G1_mature [Golgi] -> H+ [cytoplasm] + Phosphate [cytoplasm] + GDP [cytoplasm] + PAS_chr1-4_0394_folding [cell envelope]

1998. NH4t_no_1_fwd_complex_formation
   PAS_chr1-4_0394_folding [cell envelope] -> NH4t_no_1_fwd_complex [cytoplasm]

1999. NH4t_no_1_rvs_complex_formation
   PAS_chr1-4_0394_folding [cell envelope] -> NH4t_no_1_rvs_complex [cytoplasm]

2000. PAS_chr1-4_0417_Post_translation_PSTA_sec_BIP_NEFS_complex
   14 H2O [cytoplasm] + 14 ATP [cytoplasm] + PAS_chr1-4_0417_translocate_3 [cytoplasm] -> 14 H+ [cytoplasm] + 14 Phosphate [cytoplasm] + 14 ADP [cytoplasm] + PAS_chr1-4_0417 [endoplasmic reticulum]

2001. PAS_chr1-4_0417_Signal peptidase
   H2O [cytoplasm] + PAS_chr1-4_0417_translocate_3 [cytoplasm] -> PAS_chr1-4_0417 [endoplasmic reticulum] + PAS_chr1-4_0417_sp [endoplasmic reticulum]

2002. PAS_chr1-4_0417_export sp to cytosol
   PAS_chr1-4_0417_sp [endoplasmic reticulum] -> PAS_chr1-4_0417_sp [cytoplasm]

2003. PAS_chr1-4_0417_M9_Survaliancecplx formation of misfoled protein_Yos9p_Hrd1p_Hrd3p
   8 Ubiquitin_for_Transfer [cytoplasm] + PAS_chr1-4_0417_M9_misf_G5 [endoplasmic reticulum] -> 8 Ubiquitin [cytoplasm] + PAS_chr1-4_0417_M9_misf_G6 [cytoplasm]

2004. PAS chr1-4 0417 M9 ERAD sec Dsk2p Rad23p Png1p Uba1p complex
   PAS_chr1-4_0417_M9_misf_G6 [cytoplasm] -> 2 N-Acetyl-D-glucosamine 1-phosphate [cytoplasm] + 7 D-Mannose [endoplasmic reticulum] + PAS_chr1-4_0417_misfolding [cytoplasm]

2005. PAS_chr1-4_0417_M8_COPII_common_ERGLA_Sec12p_Sar1p_Sec23p_Sec24p_Erv29p COPII formation
   PAS_chr1-4_0417_M8_COP_coated [endoplasmic reticulum] -> PAS_chr1-4_0417_M8_COP_coated [cytoplasm]

2006. PAS_chr1-4_0417_M8_COPII_common_ERGLA_Ypt1p_Uso1p_Bet3p_Bet5p_Trs20p_Trs23p_Trs31p_Trs33p COPII fusion
   H2O [cytoplasm] + GTP [cytoplasm] + PAS_chr1-4_0417_M8_COP_coated [cytoplasm] -> H+ [cytoplasm] + Phosphate [cytoplasm] + GDP [cytoplasm] + PAS_chr1-4_0417_M8 [Golgi]

2007. PAS chr1-4 0417 M8 GNG G4 mature GLER COPI formation Arf1p Gea2p Rer1p Erd2p Cop1p Sec26p Sec27p Sec21p Ret2p Sec28p Ret3p
   2 H2O [cytoplasm] + 2 GTP [cytoplasm] + PAS_chr1-4_0417_M8_GNG_G4_mature [Golgi] -> 2 H+ [cytoplasm] + 2 Phosphate [cytoplasm] + 2 GDP [cytoplasm] + PAS_chr1-4_0417_M8_GNG_G4_mature_COPI_G1 [cytoplasm]

2008. PAS chr1-4 0417 M8 GNG G4 mature GLER COPI uncoating and fission Rer1p Ret2p Cop1p Sec27p Sec21p Bet1p
   PAS_chr1-4_0417_M8_GNG_G4_mature_COPI_G1 [cytoplasm] -> PAS_chr1-4_0417_mature [endoplasmic reticulum]

2009. PAS_chr1-4_0417_M8_GNG_G4_mature_GLER3_final demand
   PAS_chr1-4_0417_mature [endoplasmic reticulum] -> PAS_chr1-4_0417_folding [endoplasmic reticulum membrane]

2010. BMTer_no_15_fwd_complex_formation
   PAS_chr1-4_0417_folding [endoplasmic reticulum membrane] -> BMTer_no_15_fwd_complex [cytoplasm]

2011. G12MT1_no_1_fwd_complex_formation
   PAS_chr1-4_0417_folding [endoplasmic reticulum membrane] -> G12MT1_no_1_fwd_complex [cytoplasm]

2012. G12MT2_no_1_fwd_complex_formation
   PAS_chr1-4_0417_folding [endoplasmic reticulum membrane] -> G12MT2_no_1_fwd_complex [cytoplasm]

2013. H5MTer_no_14_fwd_complex_formation
   PAS_chr1-4_0417_folding [endoplasmic reticulum membrane] -> H5MTer_no_14_fwd_complex [cytoplasm]

2014. H6MTer_no_15_fwd_complex_formation
   PAS_chr1-4_0417_folding [endoplasmic reticulum membrane] -> H6MTer_no_15_fwd_complex [cytoplasm]

2015. H6MTer_no_15_rvs_complex_formation
   PAS_chr1-4_0417_folding [endoplasmic reticulum membrane] -> H6MTer_no_15_rvs_complex [cytoplasm]

2016. Importing PAS_chr1-4_0420 into m
   PAS_chr1-4_0420_peptide [cytoplasm] -> PAS_chr1-4_0420_peptide [mitochondrion]

2017. export PAS_chr1-4_0420 subunit from m
   PAS_chr1-4_0420_subunit [mitochondrion] -> PAS_chr1-4_0420_subunit [cytoplasm]

2018. export PAS_chr1-4_0420 subunit from m
   PAS_chr1-4_0420_subunit [mitochondrion] -> PAS_chr1-4_0420_subunit [cytoplasm]

2019. Importing PAS_chr1-4_0421 into n
   PAS_chr1-4_0421_peptide [cytoplasm] -> PAS_chr1-4_0421_peptide [nucleus]

2020. export PAS_chr1-4_0421 subunit from n
   PAS_chr1-4_0421_subunit [nucleus] -> PAS_chr1-4_0421_subunit [cytoplasm]

2021. export PAS_chr1-4_0421 subunit from n
   PAS_chr1-4_0421_subunit [nucleus] -> PAS_chr1-4_0421_subunit [cytoplasm]

2022. Importing PAS_chr1-4_0423 into m
   PAS_chr1-4_0423_peptide [cytoplasm] -> PAS_chr1-4_0423_peptide [mitochondrion]

2023. export PAS_chr1-4_0423 subunit from m
   PAS_chr1-4_0423_subunit [mitochondrion] -> PAS_chr1-4_0423_subunit [cytoplasm]

2024. export PAS_chr1-4_0423 subunit from m
   PAS_chr1-4_0423_subunit [mitochondrion] -> PAS_chr1-4_0423_subunit [cytoplasm]

2025. Importing PAS_chr1-4_0425 into m
   PAS_chr1-4_0425_peptide [cytoplasm] -> PAS_chr1-4_0425_peptide [mitochondrion]

2026. export PAS_chr1-4_0425 subunit from m
   PAS_chr1-4_0425_subunit [mitochondrion] -> PAS_chr1-4_0425_subunit [cytoplasm]

2027. export PAS_chr1-4_0425 subunit from m
   PAS_chr1-4_0425_subunit [mitochondrion] -> PAS_chr1-4_0425_subunit [cytoplasm]

2028. PAS_chr1-4_0426_Post_translation_PSTA_sec_BIP_NEFS_complex
   8 H2O [cytoplasm] + 8 ATP [cytoplasm] + PAS_chr1-4_0426_translocate_3 [cytoplasm] -> 8 H+ [cytoplasm] + 8 Phosphate [cytoplasm] + 8 ADP [cytoplasm] + PAS_chr1-4_0426 [endoplasmic reticulum]

2029. PAS_chr1-4_0426_Signal peptidase
   H2O [cytoplasm] + PAS_chr1-4_0426_translocate_3 [cytoplasm] -> PAS_chr1-4_0426 [endoplasmic reticulum] + PAS_chr1-4_0426_sp [endoplasmic reticulum]

2030. PAS_chr1-4_0426_export sp to cytosol
   PAS_chr1-4_0426_sp [endoplasmic reticulum] -> PAS_chr1-4_0426_sp [cytoplasm]

2031. PAS_chr1-4_0426_M9_Survaliancecplx formation of misfoled protein_Yos9p_Hrd1p_Hrd3p
   8 Ubiquitin_for_Transfer [cytoplasm] + PAS_chr1-4_0426_M9_misf_G5 [endoplasmic reticulum] -> 8 Ubiquitin [cytoplasm] + PAS_chr1-4_0426_M9_misf_G6 [cytoplasm]

2032. PAS chr1-4 0426 M9 ERAD sec Dsk2p Rad23p Png1p Uba1p complex
   PAS_chr1-4_0426_M9_misf_G6 [cytoplasm] -> 2 N-Acetyl-D-glucosamine 1-phosphate [cytoplasm] + 7 D-Mannose [endoplasmic reticulum] + PAS_chr1-4_0426_misfolding [cytoplasm]

2033. PAS_chr1-4_0426_M8_COPII_common_ERGLA_Sec12p_Sar1p_Sec23p_Sec24p_Erv29p COPII formation
   PAS_chr1-4_0426_M8_COP_coated [endoplasmic reticulum] -> PAS_chr1-4_0426_M8_COP_coated [cytoplasm]

2034. PAS_chr1-4_0426_M8_COPII_common_ERGLA_Ypt1p_Uso1p_Bet3p_Bet5p_Trs20p_Trs23p_Trs31p_Trs33p COPII fusion
   H2O [cytoplasm] + GTP [cytoplasm] + PAS_chr1-4_0426_M8_COP_coated [cytoplasm] -> H+ [cytoplasm] + Phosphate [cytoplasm] + GDP [cytoplasm] + PAS_chr1-4_0426_M8 [Golgi]

2035. PAS chr1-4 0426 M8 GNG G4 mature HDSVI Arf1p Pep12p Swa2p Chc1p Clc1p Apl4p Apl2p Apm1p Aps1p
   H2O [cytoplasm] + GTP [cytoplasm] + PAS_chr1-4_0426_M8_GNG_G4_mature [Golgi] -> H+ [cytoplasm] + Phosphate [cytoplasm] + GDP [cytoplasm] + PAS_chr1-4_0426_M8_GNG_G4_mature [cell envelope]

2036. PAS chr1-4 0426 M8 GNG G4 mature HDSVII Vps1p Chc1p Clc1p
   H2O [cytoplasm] + GTP [cytoplasm] + PAS_chr1-4_0426_M8_GNG_G4_mature [cell envelope] -> H+ [cytoplasm] + Phosphate [cytoplasm] + GDP [cytoplasm] + PAS_chr1-4_0426_folding [extracellular]

2037. 13BGH_no_4_fwd_complex_formation
   PAS_chr1-4_0426_folding [extracellular] -> 13BGH_no_4_fwd_complex [cytoplasm]

2038. PAS_chr1-4_0441_Post_translation_PSTA_sec_BIP_NEFS_complex
   18 H2O [cytoplasm] + 18 ATP [cytoplasm] + PAS_chr1-4_0441_translocate_3 [cytoplasm] -> 18 H+ [cytoplasm] + 18 Phosphate [cytoplasm] + 18 ADP [cytoplasm] + PAS_chr1-4_0441 [endoplasmic reticulum]

2039. PAS_chr1-4_0441_Signal peptidase
   H2O [cytoplasm] + PAS_chr1-4_0441_translocate_3 [cytoplasm] -> PAS_chr1-4_0441 [endoplasmic reticulum] + PAS_chr1-4_0441_sp [endoplasmic reticulum]

2040. PAS_chr1-4_0441_export sp to cytosol
   PAS_chr1-4_0441_sp [endoplasmic reticulum] -> PAS_chr1-4_0441_sp [cytoplasm]

2041. PAS_chr1-4_0441_M9_Survaliancecplx formation of misfoled protein_Yos9p_Hrd1p_Hrd3p
   8 Ubiquitin_for_Transfer [cytoplasm] + PAS_chr1-4_0441_M9_misf_G5 [endoplasmic reticulum] -> 8 Ubiquitin [cytoplasm] + PAS_chr1-4_0441_M9_misf_G6 [cytoplasm]

2042. PAS chr1-4 0441 M9 ERAD sec Dsk2p Rad23p Png1p Uba1p complex
   PAS_chr1-4_0441_M9_misf_G6 [cytoplasm] -> 4 N-Acetyl-D-glucosamine 1-phosphate [cytoplasm] + 14 D-Mannose [endoplasmic reticulum] + PAS_chr1-4_0441_misfolding [cytoplasm]

2043. PAS_chr1-4_0441_M8_COPII_common_ERGLA_Sec12p_Sar1p_Sec23p_Sec24p_Erv29p COPII formation
   PAS_chr1-4_0441_M8_COP_coated [endoplasmic reticulum] -> PAS_chr1-4_0441_M8_COP_coated [cytoplasm]

2044. PAS_chr1-4_0441_M8_COPII_common_ERGLA_Ypt1p_Uso1p_Bet3p_Bet5p_Trs20p_Trs23p_Trs31p_Trs33p COPII fusion
   H2O [cytoplasm] + GTP [cytoplasm] + PAS_chr1-4_0441_M8_COP_coated [cytoplasm] -> H+ [cytoplasm] + Phosphate [cytoplasm] + GDP [cytoplasm] + PAS_chr1-4_0441_M8 [Golgi]

2045. PAS chr1-4 0441 M8 GNG G4 mature transportFromGolgiToOthercompartment
   PAS_chr1-4_0441_M8_GNG_G4_mature [Golgi] -> PAS_chr1-4_0441_folding [cytoplasm]

2046. Importing PAS_chr1-4_0445 into m
   PAS_chr1-4_0445_peptide [cytoplasm] -> PAS_chr1-4_0445_peptide [mitochondrion]

2047. export PAS_chr1-4_0445 subunit from m
   PAS_chr1-4_0445_subunit [mitochondrion] -> PAS_chr1-4_0445_subunit [cytoplasm]

2048. export PAS_chr1-4_0445 subunit from m
   PAS_chr1-4_0445_subunit [mitochondrion] -> PAS_chr1-4_0445_subunit [cytoplasm]

2049. PAS_chr1-4_0448_Post_translation_PSTA_sec_BIP_NEFS_complex
   5 H2O [cytoplasm] + 5 ATP [cytoplasm] + PAS_chr1-4_0448_translocate_3 [cytoplasm] -> 5 H+ [cytoplasm] + 5 Phosphate [cytoplasm] + 5 ADP [cytoplasm] + PAS_chr1-4_0448 [endoplasmic reticulum]

2050. PAS_chr1-4_0448_Signal peptidase
   H2O [cytoplasm] + PAS_chr1-4_0448_translocate_3 [cytoplasm] -> PAS_chr1-4_0448 [endoplasmic reticulum] + PAS_chr1-4_0448_sp [endoplasmic reticulum]

2051. PAS_chr1-4_0448_export sp to cytosol
   PAS_chr1-4_0448_sp [endoplasmic reticulum] -> PAS_chr1-4_0448_sp [cytoplasm]

2052. PAS_chr1-4_0448_Survaliancecplx formation of misfoled protein_Yos9p_Hrd1p_Hrd3p
   8 Ubiquitin_for_Transfer [cytoplasm] + PAS_chr1-4_0448_misf_G5 [endoplasmic reticulum] -> 8 Ubiquitin [cytoplasm] + PAS_chr1-4_0448_misf_G6 [cytoplasm]

2053. PAS_chr1-4_0448_COPII_common_ERGLA_Sec12p_Sar1p_Sec23p_Sec24p_Erv29p COPII formation
   PAS_chr1-4_0448_COP_coated [endoplasmic reticulum] -> PAS_chr1-4_0448_COP_coated [cytoplasm]

2054. PAS_chr1-4_0448_COPII_common_ERGLA_Ypt1p_Uso1p_Bet3p_Bet5p_Trs20p_Trs23p_Trs31p_Trs33p COPII fusion
   H2O [cytoplasm] + GTP [cytoplasm] + PAS_chr1-4_0448_COP_coated [cytoplasm] -> H+ [cytoplasm] + Phosphate [cytoplasm] + GDP [cytoplasm] + PAS_chr1-4_0448 [Golgi]

2055. PAS chr1-4 0448 mature GLER COPI formation Arf1p Gea2p Rer1p Erd2p Cop1p Sec26p Sec27p Sec21p Ret2p Sec28p Ret3p
   2 H2O [cytoplasm] + 2 GTP [cytoplasm] + PAS_chr1-4_0448_mature [Golgi] -> 2 H+ [cytoplasm] + 2 Phosphate [cytoplasm] + 2 GDP [cytoplasm] + PAS_chr1-4_0448_mature_COPI_G1 [cytoplasm]

2056. PAS chr1-4 0448 mature GLER COPI uncoating and fission Rer1p Ret2p Cop1p Sec27p Sec21p Bet1p
   PAS_chr1-4_0448_mature_COPI_G1 [cytoplasm] -> PAS_chr1-4_0448_mature [endoplasmic reticulum]

2057. Importing PAS_chr1-4_0458 into m
   PAS_chr1-4_0458_peptide [cytoplasm] -> PAS_chr1-4_0458_peptide [mitochondrion]

2058. export PAS_chr1-4_0458 subunit from m
   PAS_chr1-4_0458_subunit [mitochondrion] -> PAS_chr1-4_0458_subunit [cytoplasm]

2059. export PAS_chr1-4_0458 subunit from m
   PAS_chr1-4_0458_subunit [mitochondrion] -> PAS_chr1-4_0458_subunit [cytoplasm]

2060. Importing PAS_chr1-4_0459 into p
   PAS_chr1-4_0459_peptide [cytoplasm] -> PAS_chr1-4_0459_peptide [peroxisome]

2061. export PAS_chr1-4_0459 subunit from p
   PAS_chr1-4_0459_subunit [peroxisome] -> PAS_chr1-4_0459_subunit [cytoplasm]

2062. export PAS_chr1-4_0459 subunit from p
   PAS_chr1-4_0459_subunit [peroxisome] -> PAS_chr1-4_0459_subunit [cytoplasm]

2063. Importing PAS_chr1-4_0465 into m
   PAS_chr1-4_0465_peptide [cytoplasm] -> PAS_chr1-4_0465_peptide [mitochondrion]

2064. export PAS_chr1-4_0465 subunit from m
   PAS_chr1-4_0465_subunit [mitochondrion] -> PAS_chr1-4_0465_subunit [cytoplasm]

2065. export PAS_chr1-4_0465 subunit from m
   PAS_chr1-4_0465_subunit [mitochondrion] -> PAS_chr1-4_0465_subunit [cytoplasm]

2066. Importing PAS_chr1-4_0468 into m
   PAS_chr1-4_0468_peptide [cytoplasm] -> PAS_chr1-4_0468_peptide [mitochondrion]

2067. export PAS_chr1-4_0468 subunit from m
   PAS_chr1-4_0468_subunit [mitochondrion] -> PAS_chr1-4_0468_subunit [cytoplasm]

2068. export PAS_chr1-4_0468 subunit from m
   PAS_chr1-4_0468_subunit [mitochondrion] -> PAS_chr1-4_0468_subunit [cytoplasm]

2069. PAS_chr1-4_0470_Post_translation_PSTA_sec_BIP_NEFS_complex
   16 H2O [cytoplasm] + 16 ATP [cytoplasm] + PAS_chr1-4_0470_translocate_3 [cytoplasm] -> 16 H+ [cytoplasm] + 16 Phosphate [cytoplasm] + 16 ADP [cytoplasm] + PAS_chr1-4_0470 [endoplasmic reticulum]

2070. PAS_chr1-4_0470_Signal peptidase
   H2O [cytoplasm] + PAS_chr1-4_0470_translocate_3 [cytoplasm] -> PAS_chr1-4_0470 [endoplasmic reticulum] + PAS_chr1-4_0470_sp [endoplasmic reticulum]

2071. PAS_chr1-4_0470_export sp to cytosol
   PAS_chr1-4_0470_sp [endoplasmic reticulum] -> PAS_chr1-4_0470_sp [cytoplasm]

2072. PAS_chr1-4_0470_ERADM_sec_Sbh1p_Sss1p_Ssh1p_Cdc48p_Ubx2p_Ufd1p_Npl4p_complex
   8 Ubiquitin_for_Transfer [cytoplasm] + PAS_chr1-4_0470_misf_G5 [endoplasmic reticulum] -> 8 Ubiquitin [cytoplasm] + PAS_chr1-4_0470_misf_G6 [cytoplasm]

2073. PAS_chr1-4_0470_COPII_common_ERGLA_Sec12p_Sar1p_Sec23p_Sec24p_Erv29p COPII formation
   PAS_chr1-4_0470_COP_coated [endoplasmic reticulum] -> PAS_chr1-4_0470_COP_coated [cytoplasm]

2074. PAS_chr1-4_0470_COPII_common_ERGLA_Ypt1p_Uso1p_bug1p_Bet3p_Bet5p_Trs20p_Trs23p_Trs31p_Trs33p COPII fusion
   H2O [cytoplasm] + GTP [cytoplasm] + PAS_chr1-4_0470_COP_coated [cytoplasm] -> H+ [cytoplasm] + Phosphate [cytoplasm] + GDP [cytoplasm] + PAS_chr1-4_0470 [Golgi]

2075. PAS chr1-4 0470 mature GLER COPI formation Arf1p Gea2p Rer1p Erd2p Cop1p Sec26p Sec27p Sec21p Ret2p Sec28p Ret3p
   2 H2O [cytoplasm] + 2 GTP [cytoplasm] + PAS_chr1-4_0470_mature [Golgi] -> 2 H+ [cytoplasm] + 2 Phosphate [cytoplasm] + 2 GDP [cytoplasm] + PAS_chr1-4_0470_mature_COPI_G1 [cytoplasm]

2076. PAS chr1-4 0470 mature GLER COPI uncoating and fission Rer1p Ret2p Cop1p Sec27p Sec21p Bet1p
   PAS_chr1-4_0470_mature_COPI_G1 [cytoplasm] -> PAS_chr1-4_0470_mature [endoplasmic reticulum]

2077. PAS_chr1-4_0470_mature_GLER3_final demand
   PAS_chr1-4_0470_mature [endoplasmic reticulum] -> PAS_chr1-4_0470_folding [endoplasmic reticulum membrane]

2078. PIACGT_no_2_fwd_complex_formation
   PAS_chr1-4_0470_folding [endoplasmic reticulum membrane] -> PIACGT_no_2_fwd_complex [cytoplasm]

2079. PIACGT_no_2_rvs_complex_formation
   PAS_chr1-4_0470_folding [endoplasmic reticulum membrane] -> PIACGT_no_2_rvs_complex [cytoplasm]

2080. PAS_chr1-4_0475_Post_translation_PSTA_sec_BIP_NEFS_complex
   12 H2O [cytoplasm] + 12 ATP [cytoplasm] + PAS_chr1-4_0475_translocate_3 [cytoplasm] -> 12 H+ [cytoplasm] + 12 Phosphate [cytoplasm] + 12 ADP [cytoplasm] + PAS_chr1-4_0475 [endoplasmic reticulum]

2081. PAS_chr1-4_0475_Signal peptidase
   H2O [cytoplasm] + PAS_chr1-4_0475_translocate_3 [cytoplasm] -> PAS_chr1-4_0475 [endoplasmic reticulum] + PAS_chr1-4_0475_sp [endoplasmic reticulum]

2082. PAS_chr1-4_0475_export sp to cytosol
   PAS_chr1-4_0475_sp [endoplasmic reticulum] -> PAS_chr1-4_0475_sp [cytoplasm]

2083. PAS_chr1-4_0475_ERADM_sec_Sbh1p_Sss1p_Ssh1p_Cdc48p_Ubx2p_Ufd1p_Npl4p_complex
   8 Ubiquitin_for_Transfer [cytoplasm] + PAS_chr1-4_0475_misf_G5 [endoplasmic reticulum] -> 8 Ubiquitin [cytoplasm] + PAS_chr1-4_0475_misf_G6 [cytoplasm]

2084. PAS_chr1-4_0475_COPII_common_ERGLA_Sec12p_Sar1p_Sec23p_Sec24p_Erv29p COPII formation
   PAS_chr1-4_0475_COP_coated [endoplasmic reticulum] -> PAS_chr1-4_0475_COP_coated [cytoplasm]

2085. PAS_chr1-4_0475_COPII_common_ERGLA_Ypt1p_Uso1p_bug1p_Bet3p_Bet5p_Trs20p_Trs23p_Trs31p_Trs33p COPII fusion
   H2O [cytoplasm] + GTP [cytoplasm] + PAS_chr1-4_0475_COP_coated [cytoplasm] -> H+ [cytoplasm] + Phosphate [cytoplasm] + GDP [cytoplasm] + PAS_chr1-4_0475 [Golgi]

2086. PAS chr1-4 0475 mature GLER COPI formation Arf1p Gea2p Rer1p Erd2p Cop1p Sec26p Sec27p Sec21p Ret2p Sec28p Ret3p
   2 H2O [cytoplasm] + 2 GTP [cytoplasm] + PAS_chr1-4_0475_mature [Golgi] -> 2 H+ [cytoplasm] + 2 Phosphate [cytoplasm] + 2 GDP [cytoplasm] + PAS_chr1-4_0475_mature_COPI_G1 [cytoplasm]

2087. PAS chr1-4 0475 mature GLER COPI uncoating and fission Rer1p Ret2p Cop1p Sec27p Sec21p Bet1p
   PAS_chr1-4_0475_mature_COPI_G1 [cytoplasm] -> PAS_chr1-4_0475_mature [endoplasmic reticulum]

2088. PAS_chr1-4_0475_mature_GLER3_final demand
   PAS_chr1-4_0475_mature [endoplasmic reticulum] -> PAS_chr1-4_0475_folding [endoplasmic reticulum membrane]

2089. BMTer_no_14_fwd_complex_formation
   PAS_chr1-4_0475_folding [endoplasmic reticulum membrane] -> BMTer_no_14_fwd_complex [cytoplasm]

2090. DOLPGT3_no_1_fwd_complex_formation
   PAS_chr1-4_0475_folding [endoplasmic reticulum membrane] -> DOLPGT3_no_1_fwd_complex [cytoplasm]

2091. GPIMTer_no_13_fwd_complex_formation
   PAS_chr1-4_0475_folding [endoplasmic reticulum membrane] -> GPIMTer_no_13_fwd_complex [cytoplasm]

2092. H5MTer_no_13_fwd_complex_formation
   PAS_chr1-4_0475_folding [endoplasmic reticulum membrane] -> H5MTer_no_13_fwd_complex [cytoplasm]

2093. H6MTer_no_14_fwd_complex_formation
   PAS_chr1-4_0475_folding [endoplasmic reticulum membrane] -> H6MTer_no_14_fwd_complex [cytoplasm]

2094. H6MTer_no_14_rvs_complex_formation
   PAS_chr1-4_0475_folding [endoplasmic reticulum membrane] -> H6MTer_no_14_rvs_complex [cytoplasm]

2095. PAS_chr1-4_0479_Post_translation_PSTA_sec_BIP_NEFS_complex
   14 H2O [cytoplasm] + 14 ATP [cytoplasm] + PAS_chr1-4_0479_translocate_3 [cytoplasm] -> 14 H+ [cytoplasm] + 14 Phosphate [cytoplasm] + 14 ADP [cytoplasm] + PAS_chr1-4_0479 [endoplasmic reticulum]

2096. PAS_chr1-4_0479_Signal peptidase
   H2O [cytoplasm] + PAS_chr1-4_0479_translocate_3 [cytoplasm] -> PAS_chr1-4_0479 [endoplasmic reticulum] + PAS_chr1-4_0479_sp [endoplasmic reticulum]

2097. PAS_chr1-4_0479_export sp to cytosol
   PAS_chr1-4_0479_sp [endoplasmic reticulum] -> PAS_chr1-4_0479_sp [cytoplasm]

2098. PAS_chr1-4_0479_Survaliancecplx formation of misfoled protein_Yos9p_Hrd1p_Hrd3p
   8 Ubiquitin_for_Transfer [cytoplasm] + PAS_chr1-4_0479_misf_G5 [endoplasmic reticulum] -> 8 Ubiquitin [cytoplasm] + PAS_chr1-4_0479_misf_G6 [cytoplasm]

2099. PAS_chr1-4_0479_COPII_common_ERGLA_Sec12p_Sar1p_Sec23p_Sec24p_Erv29p COPII formation
   PAS_chr1-4_0479_COP_coated [endoplasmic reticulum] -> PAS_chr1-4_0479_COP_coated [cytoplasm]

2100. PAS_chr1-4_0479_COPII_common_ERGLA_Ypt1p_Uso1p_bug1p_Bet3p_Bet5p_Trs20p_Trs23p_Trs31p_Trs33p COPII fusion
   H2O [cytoplasm] + GTP [cytoplasm] + PAS_chr1-4_0479_COP_coated [cytoplasm] -> H+ [cytoplasm] + Phosphate [cytoplasm] + GDP [cytoplasm] + PAS_chr1-4_0479 [Golgi]

2101. PAS chr1-4 0479 mature LDSV Arf1p Sec3p Sec5p Sec6p Sec8p Sec10p Sec15p Exo70p Exo84p Sec4p Chc1p Clc1p
   H2O [cytoplasm] + GTP [cytoplasm] + PAS_chr1-4_0479_mature [Golgi] -> H+ [cytoplasm] + Phosphate [cytoplasm] + GDP [cytoplasm] + PAS_chr1-4_0479_folding [cell envelope]

2102. ALAt2r_no_2_fwd_complex_formation
   PAS_chr1-4_0479_folding [cell envelope] -> ALAt2r_no_2_fwd_complex [cytoplasm]

2103. ALAt2r_no_2_rvs_complex_formation
   PAS_chr1-4_0479_folding [cell envelope] -> ALAt2r_no_2_rvs_complex [cytoplasm]

2104. ASNt2r_no_2_fwd_complex_formation
   PAS_chr1-4_0479_folding [cell envelope] -> ASNt2r_no_2_fwd_complex [cytoplasm]

2105. ASNt2r_no_2_rvs_complex_formation
   PAS_chr1-4_0479_folding [cell envelope] -> ASNt2r_no_2_rvs_complex [cytoplasm]

2106. CYSt2r_no_1_fwd_complex_formation
   PAS_chr1-4_0479_folding [cell envelope] -> CYSt2r_no_1_fwd_complex [cytoplasm]

2107. CYSt2r_no_1_rvs_complex_formation
   PAS_chr1-4_0479_folding [cell envelope] -> CYSt2r_no_1_rvs_complex [cytoplasm]

2108. GLNt2r_no_2_fwd_complex_formation
   PAS_chr1-4_0479_folding [cell envelope] -> GLNt2r_no_2_fwd_complex [cytoplasm]

2109. GLNt2r_no_2_rvs_complex_formation
   PAS_chr1-4_0479_folding [cell envelope] -> GLNt2r_no_2_rvs_complex [cytoplasm]

2110. GLUt2r_no_2_fwd_complex_formation
   PAS_chr1-4_0479_folding [cell envelope] -> GLUt2r_no_2_fwd_complex [cytoplasm]

2111. GLUt2r_no_2_rvs_complex_formation
   PAS_chr1-4_0479_folding [cell envelope] -> GLUt2r_no_2_rvs_complex [cytoplasm]

2112. GLYt2r_no_2_fwd_complex_formation
   PAS_chr1-4_0479_folding [cell envelope] -> GLYt2r_no_2_fwd_complex [cytoplasm]

2113. GLYt2r_no_2_rvs_complex_formation
   PAS_chr1-4_0479_folding [cell envelope] -> GLYt2r_no_2_rvs_complex [cytoplasm]

2114. HISt2r_no_1_fwd_complex_formation
   PAS_chr1-4_0479_folding [cell envelope] -> HISt2r_no_1_fwd_complex [cytoplasm]

2115. HISt2r_no_1_rvs_complex_formation
   PAS_chr1-4_0479_folding [cell envelope] -> HISt2r_no_1_rvs_complex [cytoplasm]

2116. ILEt2r_no_1_fwd_complex_formation
   PAS_chr1-4_0479_folding [cell envelope] -> ILEt2r_no_1_fwd_complex [cytoplasm]

2117. ILEt2r_no_1_rvs_complex_formation
   PAS_chr1-4_0479_folding [cell envelope] -> ILEt2r_no_1_rvs_complex [cytoplasm]

2118. LEUt2r_no_1_fwd_complex_formation
   PAS_chr1-4_0479_folding [cell envelope] -> LEUt2r_no_1_fwd_complex [cytoplasm]

2119. LEUt2r_no_1_rvs_complex_formation
   PAS_chr1-4_0479_folding [cell envelope] -> LEUt2r_no_1_rvs_complex [cytoplasm]

2120. METt2r_no_3_fwd_complex_formation
   PAS_chr1-4_0479_folding [cell envelope] -> METt2r_no_3_fwd_complex [cytoplasm]

2121. METt2r_no_3_rvs_complex_formation
   PAS_chr1-4_0479_folding [cell envelope] -> METt2r_no_3_rvs_complex [cytoplasm]

2122. PHEt2r_no_1_fwd_complex_formation
   PAS_chr1-4_0479_folding [cell envelope] -> PHEt2r_no_1_fwd_complex [cytoplasm]

2123. PHEt2r_no_1_rvs_complex_formation
   PAS_chr1-4_0479_folding [cell envelope] -> PHEt2r_no_1_rvs_complex [cytoplasm]

2124. SERt2r_no_2_fwd_complex_formation
   PAS_chr1-4_0479_folding [cell envelope] -> SERt2r_no_2_fwd_complex [cytoplasm]

2125. SERt2r_no_2_rvs_complex_formation
   PAS_chr1-4_0479_folding [cell envelope] -> SERt2r_no_2_rvs_complex [cytoplasm]

2126. THRt2r_no_1_fwd_complex_formation
   PAS_chr1-4_0479_folding [cell envelope] -> THRt2r_no_1_fwd_complex [cytoplasm]

2127. THRt2r_no_1_rvs_complex_formation
   PAS_chr1-4_0479_folding [cell envelope] -> THRt2r_no_1_rvs_complex [cytoplasm]

2128. TRPt2r_no_1_fwd_complex_formation
   PAS_chr1-4_0479_folding [cell envelope] -> TRPt2r_no_1_fwd_complex [cytoplasm]

2129. TRPt2r_no_1_rvs_complex_formation
   PAS_chr1-4_0479_folding [cell envelope] -> TRPt2r_no_1_rvs_complex [cytoplasm]

2130. TYRt2r_no_1_fwd_complex_formation
   PAS_chr1-4_0479_folding [cell envelope] -> TYRt2r_no_1_fwd_complex [cytoplasm]

2131. TYRt2r_no_1_rvs_complex_formation
   PAS_chr1-4_0479_folding [cell envelope] -> TYRt2r_no_1_rvs_complex [cytoplasm]

2132. VALt2r_no_1_fwd_complex_formation
   PAS_chr1-4_0479_folding [cell envelope] -> VALt2r_no_1_fwd_complex [cytoplasm]

2133. VALt2r_no_1_rvs_complex_formation
   PAS_chr1-4_0479_folding [cell envelope] -> VALt2r_no_1_rvs_complex [cytoplasm]

2134. Importing PAS_chr1-4_0487 into m
   PAS_chr1-4_0487_peptide [cytoplasm] -> PAS_chr1-4_0487_peptide [mitochondrion]

2135. export PAS_chr1-4_0487 subunit from m
   PAS_chr1-4_0487_subunit [mitochondrion] -> PAS_chr1-4_0487_subunit [cytoplasm]

2136. export PAS_chr1-4_0487 subunit from m
   PAS_chr1-4_0487_subunit [mitochondrion] -> PAS_chr1-4_0487_subunit [cytoplasm]

2137. Importing PAS_chr1-4_0514 into m
   PAS_chr1-4_0514_peptide [cytoplasm] -> PAS_chr1-4_0514_peptide [mitochondrion]

Subsystem: Transport